AGORA2 Shigella sonnei 3233 85: Pentose phosphate pathway
Organism: Shigella sonnei 3233 85
29 reactions and 24 genes.

1. 5-dehydro-D-gluconate reductase, EC 1.1.1.69
   5-Dehydro-D-gluconate + proton + Nicotinamide adenine dinucleotide phosphate - reduced <=> D-gluconate + Nicotinamide adenine dinucleotide phosphate  (cytosol)
   Genes: BD79_RS00875

2. gluconokinase, EC 2.7.1.12
   ATP + D-gluconate => 6-Phospho-D-gluconate + ADP + proton  (cytosol)
   Genes: BD79_RS04940

3. 6-phosphogluconate dehydratase, EC 4.2.1.12
   6-Phospho-D-gluconate => 2-Dehydro-3-deoxy-D-gluconate 6-phosphate + Water  (cytosol)
   Genes: 766163.3.1369_2.peg

4. 2-dehydro-3-deoxy-D-gluconate-6-phosphate, EC 4.1.2.14
   2-Dehydro-3-deoxy-D-gluconate 6-phosphate <=> Glyceraldehyde 3-phosphate + Pyruvate  (cytosol)
   Genes: 766163.3.1370_1.peg

5. 2-Deoxy-D-ribose-5-phosphate acetaldehyde-lyase, EC 4.1.2.4
   2-deoxy-D-ribose 5-phosphate(2-) <=> Acetaldehyde + Glyceraldehyde 3-phosphate  (cytosol)
   Genes: BD79_RS00255

6. Transaldolase, EC 2.2.1.2
   Glyceraldehyde 3-phosphate + Sedoheptulose 7-phosphate <=> D-Erythrose 4-phosphate + D-Fructose 6-phosphate  (cytosol)
   Genes: 766163.3.2929_41.peg or 766163.3.5059_41.peg

7. Sedoheptulose 1,7-bisphosphate D-glyceraldehyde-3-phosphate-lyase, EC 4.1.2.13
   Sedoheptulose 1,7-bisphosphate <=> Dihydroxyacetone phosphate + D-Erythrose 4-phosphate  (cytosol)
   Genes: BD79_RS07385 or BD79_RS11805

8. Transketolase, EC 2.2.1.1
   D-Erythrose 4-phosphate + D-xylulose 5-phosphate(2-) <=> D-Fructose 6-phosphate + Glyceraldehyde 3-phosphate  (cytosol)
   Genes: 766163.3.2930_42.peg or 766163.3.3449_42.peg

9. Transketolase, EC 2.2.1.1
   alpha-D-Ribose 5-phosphate + D-xylulose 5-phosphate(2-) <=> Glyceraldehyde 3-phosphate + Sedoheptulose 7-phosphate  (cytosol)
   Genes: 766163.3.2930_42.peg or 766163.3.3449_42.peg

10. ATPSedoheptulose 7-phosphate 1-phosphotransferase, EC 2.7.1.11
   ATP + Sedoheptulose 7-phosphate => ADP + proton + Sedoheptulose 1,7-bisphosphate  (cytosol)
   Genes: BD79_RS02470

11. Phosphogluconate Dehydrogenase, EC 1.1.1.351, 1.1.1.44
   6-Phospho-D-gluconate + Nicotinamide adenine dinucleotide phosphate => Carbon dioxide + Nicotinamide adenine dinucleotide phosphate - reduced + D-ribulose 5-phosphate(2-)  (cytosol)
   Genes: 766163.3.2362_18.peg

12. Ribulose 5-Phosphate 3-Epimerase, EC 5.1.3.1
   D-ribulose 5-phosphate(2-) <=> D-xylulose 5-phosphate(2-)  (cytosol)
   Genes: BD79_RS05245

13. Ribose-5-Phosphate Isomerase, EC 5.3.1.6
   alpha-D-Ribose 5-phosphate <=> D-ribulose 5-phosphate(2-)  (cytosol)
   Genes: 766163.3.4686_40.peg

14. Deoxyribokinase, EC 2.7.1.15
   ATP + 2-deoxy-D-ribose => 2-deoxy-D-ribose 5-phosphate(2-) + ADP + proton  (cytosol)
   Genes: BD79_RS03265

15. 2-Deoxy-D-Ribose 1-Phosphate 1, 5-Phosphomutase Ec:5.4.2.7
   2-Deoxy-D-ribose 1-phosphate <=> 2-deoxy-D-ribose 5-phosphate(2-)  (cytosol)
   Genes: BD79_RS00245

16. beta-D-Glucose-6-phosphateNADP+ 1-oxoreductase, EC 1.1.1.49
   beta-D-glucose 6-phosphate + Nicotinamide adenine dinucleotide phosphate <=> 6-phospho-D-glucono-1,5-lactone + proton + Nicotinamide adenine dinucleotide phosphate - reduced  (cytosol)
   Genes: 766163.3.1368_46.peg

17. 6-Phosphogluconolactonase, EC 3.1.1.31
   6-phospho-D-glucono-1,5-lactone + Water => 6-Phospho-D-gluconate + proton  (cytosol)
   Genes: 766163.3.806_32.peg

18. glucose 6-phosphate dehydrogenase
   D-Glucose 6-phosphate + Nicotinamide adenine dinucleotide phosphate => 6-phospho-D-glucono-1,5-lactone + proton + Nicotinamide adenine dinucleotide phosphate - reduced  (cytosol)
   Genes: 766163.3.1368_46.peg

19. Glucose dehydrogenase (ubiquinone-8 as acceptor), periplasmatic
   D-glucose [periplasm] + Water [periplasm] + Ubiquinone-8 [cytosol] => D-gluconate [periplasm] + proton [periplasm] + Ubiquinol-8 [cytosol]

20. beta-D-Glucose:quinone 1-oxoreductase (menaquinone)
   beta D-glucose + Menaquinone 8 <=> Gluconolactone + Menaquinol 8  (cytosol)
   Genes: 766163.3.118_17.peg

21. beta-D-Glucose:quinone 1-oxoreductase (ubiquinone), irreversible
   beta D-glucose + Ubiquinone-8 => Gluconolactone + Ubiquinol-8  (cytosol)
   Genes: 766163.3.118_17.peg

22. L-idonate 5-dehydrogenase, EC 1.1.1.264
   5-Dehydro-D-gluconate + proton + Nicotinamide adenine dinucleotide - reduced <=> L-Idonate + Nicotinamide adenine dinucleotide  (cytosol)
   Genes: BD79_RS00870

23. L-indonate 5-dehydrogenase (NADP), EC 1.1.1.264
   5-Dehydro-D-gluconate + proton + Nicotinamide adenine dinucleotide phosphate - reduced => L-Idonate + Nicotinamide adenine dinucleotide phosphate  (cytosol)
   Genes: BD79_RS00870

24. Phosphopentomutase, EC 5.4.2.-, 5.4.2.2, 5.4.2.7
   alpha-D-Ribose 1-phosphate <=> alpha-D-Ribose 5-phosphate  (cytosol)
   Genes: BD79_RS00245

25. Phosphoribosylpyrophosphate Synthetase, EC 2.7.6.1
   ATP + alpha-D-Ribose 5-phosphate <=> AMP + proton + 5-Phospho-alpha-D-ribose 1-diphosphate  (cytosol)
   Genes: BD79_RS12665

26. Ribokinase, EC 2.7.1.15
   ATP + D-ribose => ADP + proton + alpha-D-Ribose 5-phosphate  (cytosol)
   Genes: BD79_RS03265

27. D-Ribulokinase, EC 2.7.1.47
   ATP + D-ribulose => ADP + proton + D-ribulose 5-phosphate(2-)  (cytosol)
   Genes: BD79_RS21875

28. L-ribulokinase (L-ribulose), EC 2.7.1.16
   ATP + L-Ribulose => ADP + proton + L-Ribulose 5-phosphate  (cytosol)
   Genes: BD79_RS21875

29. Xylulokinase, EC 2.7.1.17
   ATP + D-xylulose => ADP + proton + D-xylulose 5-phosphate(2-)  (cytosol)
   Genes: BD79_RS03735

Genes: BD79_RS00875, BD79_RS03265, BD79_RS00255, 766163.3.1370_1.peg, 766163.3.1369_2.peg, BD79_RS07385, BD79_RS11805, 766163.3.1368_46.peg, 766163.3.2362_18.peg, BD79_RS04940, 766163.3.118_17.peg, BD79_RS00870, BD79_RS02470, 766163.3.806_32.peg, BD79_RS00245, BD79_RS12665, BD79_RS21875, BD79_RS05245, 766163.3.4686_40.peg, 766163.3.2929_41.peg, 766163.3.5059_41.peg, 766163.3.2930_42.peg, 766163.3.3449_42.peg, BD79_RS03735